CONCOCT_32 (gzampieri/syntrophy): Starch and sucrose metabolism
Organism: an organism or community that the file does not name
8 reactions and 3 genes.
The model file names no subsystems; reactions are grouped by the subsystem or pathway that their identifiers have in BiGG, VMH, KEGG or MetaCyc, so a group may be only a fragment of its pathway.

1. 1,4-alpha-D-Glucan:orthophosphate alpha-D-glucosyltransferase, EC 2.4.1.1
   Phosphate + Starch → Glucose-1-phosphate + Amylose  (cytosol)
   Genes: CONCOCT_32__contig91_227

2. ATP:alpha-D-glucose-1-phosphate adenylyltransferase, EC 2.7.7.27
   ATP + Glucose-1-phosphate ⇌ PPi + ADPglucose  (cytosol)
   Genes: CONCOCT_32__contig91_224

3. Maltodextrin glucosidase (maltotriose), EC 3.2.1.20
   H2O + Amylotriose → D-Glucose + Maltose  (cytosol)

4. Amylomaltase (maltotriose), EC 2.4.1.25, 2.4.1.3
   Maltose + Amylotriose ⇌ D-Glucose + Maltotetraose  (cytosol)
   Genes: CONCOCT_32__contig91_221

5. Amylomaltase (maltotetraose), EC 2.4.1.25, 2.4.1.3
   Maltose + Maltotetraose ⇌ D-Glucose + Maltopentaose  (cytosol)
   Genes: CONCOCT_32__contig91_221

6. Amylomaltase (maltopentaose), EC 2.4.1.25, 2.4.1.3
   Maltose + Maltopentaose ⇌ D-Glucose + Maltohexaose  (cytosol)
   Genes: CONCOCT_32__contig91_221

7. maltose glucohydrolase, EC 3.2.1.20
   H2O + Maltose → 2 D-Glucose  (cytosol)

8. Maltose alpha-D-glucosylmutase, EC 5.4.99.16
   Maltose ⇌ TRHL  (cytosol)